AGORA2 Enterococcus faecium CRL1879: Folate metabolism
Organism: Enterococcus faecium CRL1879
11 reactions and 13 genes.

reaction | equation | compartment | EC | gene rule | PMID
Meso-diaminopimelate D-dehydrogenase | meso-2,6-Diaminoheptanedioate + H2O + NADP+ <=> H+ + L-2-Amino-6-oxopimelate + NADPH + Ammonium | cytosol | 1.4.1.16 | 1295527.3.2803.peg or 1295527.3.2804.peg | -
dihydrofolate synthase | ATP + Dihydropteroate + L-glutamate => ADP + 7,8-Dihydrofolate + H+ + phosphate | cytosol | 6.3.2.12 | 1295527.3.45_11_19.peg | -
dihydrofolate reductase | 7,8-Dihydrofolate + NADP+ <=> Folate + NADPH | cytosol | 1.5.1.3 | I131_11860 or I131_05460 or I131_10740 | -
Dihydrofolate Reductase | 7,8-Dihydrofolate + H+ + NADPH <=> NADP+ + 5,6,7,8-Tetrahydrofolate | cytosol | 1.5.1.3 | 1295527.3.2094_12.peg or 1295527.3.653_12.peg or 1295527.3.928_12.peg | -
TetrahydrofolateL-glutamate gamma-ligase (ADP-forming) | ATP + L-glutamate + 5,6,7,8-Tetrahydrofolate => ADP + H+ + phosphate + Tetrahydrofolyl-[Glu](2) | cytosol | 6.3.2.17 | 1295527.3.45_11_19.peg | -
Formate-Tetrahydrofolate Ligase | ATP + Formate + 5,6,7,8-Tetrahydrofolate => 10-Formyltetrahydrofolate + ADP + phosphate | cytosol | 6.3.2.17 | I131_08025 | -
Folylpolyglutamate Synthetase (10Fthf) | 10-Formyltetrahydrofolate + ATP + 4 L-glutamate => 10-formyltetrahydrofolate-[Glu](5) + ADP + 3 H2O + H+ + phosphate | cytosol | 6.3.2.17 | I131_14720 and I131_14720 | -
Methenyltetrahydrofolate Cyclohydrolase | H2O + 5,10-Methenyltetrahydrofolate <=> 10-Formyltetrahydrofolate + H+ | cytosol | 3.5.4.9 | I131_08025 or (I131_00575 and I131_00575) | -
5-Formethyltetrahydrofolate Cyclo-Ligase | 5-formyltetrahydrofolate(2-) + ATP => ADP + 5,10-Methenyltetrahydrofolate + phosphate | cytosol | 6.3.3.2 | I131_10715 | -
Methylenetetrahydrofolate Dehydrogenase (NADP) | 5,10-Methylenetetrahydrofolate + NADP+ <=> 5,10-Methenyltetrahydrofolate + NADPH | cytosol | 1.5.1.5 | I131_00575 and I131_00575 | -
methylenetetrahydrofolate reductase NADPH2 | 5-Methyltetrahydrofolate + NADP+ <=> 2 H+ + 5,10-Methylenetetrahydrofolate + NADPH | cytosol | 1.5.1.20 | - | -